blankName (saracardoso/Metabolic_Models): Cholesterol biosynthesis 3 (Kandustch-Russell pathway)
Organism: Homo sapiens
16 reactions and 9 genes.

- H+ + lanosterol + NADPH => 24,25-dihydrolanosterol + NADP+ in the cytosol. MAR01535 (EC 1.3.1.72), encoded by DHCR24.
- 24,25-dihydrolanosterol + H+ + NADPH + O2 => 4,4-dimethyl-14alpha-hydroxymethyl-5alpha-cholesta-8-en-3beta-ol + H2O + NADP+ in the cytosol. MAR01536 (EC 1.14.13.70), encoded by CYP51A1.
- 4,4-dimethyl-14alpha-hydroxymethyl-5alpha-cholesta-8-en-3beta-ol + H+ + NADPH + O2 => 4,4-dimethyl-14alpha-formyl-5alpha-cholesta-8-en-3beta-ol + 2 H2O + NADP+ in the cytosol. MAR01538 (EC 1.14.13.70), encoded by CYP51A1.
- 4,4-dimethyl-14alpha-formyl-5alpha-cholesta-8-en-3beta-ol + NADPH + O2 => 4,4-dimethyl-5alpha-cholesta-8,14-dien-3-beta-ol + formate + H2O + NADP+ in the cytosol. MAR01539 (EC 1.14.13.70), encoded by CYP51A1.
- 4,4-dimethyl-5alpha-cholesta-8,14-dien-3-beta-ol + H+ + NADPH => 4,4-dimethyl-5alpha-cholesta-8-en-3-beta-ol + NADP+ in the cytosol. MAR01540 (EC 1.3.1.70), encoded by LBR or TM7SF2. PMID 11111101.
- 4,4-dimethyl-5alpha-cholesta-8-en-3-beta-ol + H+ + NADPH + O2 => 4alpha-hydroxymethyl-4beta-methyl-5alpha-cholesta-8-en-3beta-ol + H2O + NADP+ in the cytosol. MAR01543 (EC 1.14.13.72), encoded by MSMO1 or FAXDC2.
- 4alpha-hydroxymethyl-4beta-methyl-5alpha-cholesta-8-en-3beta-ol + H+ + NADPH + O2 => 4alpha-formyl-4beta-methyl-5alpha-cholesta-8-en-3beta-ol + 2 H2O + NADP+ in the cytosol. MAR01544 (EC 1.14.13.72), encoded by MSMO1 or FAXDC2.
- 4alpha-formyl-4beta-methyl-5alpha-cholesta-8-en-3beta-ol + H+ + NADPH + O2 => 4alpha-carboxy-4beta-methyl-5alpha-cholesta-8-en-3beta-ol + H2O + NADP+ in the cytosol. MAR01545 (EC 1.14.13.72), encoded by MSMO1 or FAXDC2.
- 4alpha-carboxy-4beta-methyl-5alpha-cholesta-8-en-3beta-ol + NADP+ => 4alpha-methyl-5alpha-cholesta-8-en-3-one + CO2 + H+ + NADPH in the cytosol. MAR01546 (EC 1.1.1.170), encoded by NSDHL.
- 4alpha-methyl-5alpha-cholesta-8-en-3-one + H+ + NADPH => 4alpha-methyl-cholesta-8-enol + NADP+ in the cytosol. MAR01547 (EC 1.1.1.270), encoded by HSD17B7.
- 4alpha-methyl-cholesta-8-enol + H+ + NADPH + O2 => 4alpha-hydroxymethyl-5alpha-cholesta-8-en-3beta-ol + H2O + NADP+ in the cytosol. MAR01548 (EC 1.14.13.72), encoded by MSMO1 or FAXDC2.
- 4alpha-hydroxymethyl-5alpha-cholesta-8-en-3beta-ol + H+ + NADPH + O2 => 4alpha-formyl-5alpha-cholesta-8-en-3beta-ol + 2 H2O + NADP+ in the cytosol. MAR01549 (EC 1.14.13.72), encoded by MSMO1 or FAXDC2.
- 4alpha-formyl-5alpha-cholesta-8-en-3beta-ol + H+ + NADPH + O2 => 4alpha-carboxy-5alpha-cholesta-8-en-3beta-ol + H2O + NADP+ in the cytosol. MAR01550 (EC 1.14.13.72), encoded by MSMO1 or FAXDC2.
- 4alpha-carboxy-5alpha-cholesta-8-en-3beta-ol + NADP+ => 5alpha-cholesta-8-en-3-one + CO2 + H+ + NADPH in the cytosol. MAR01551 (EC 1.1.1.170), encoded by NSDHL.
- 5alpha-cholesta-8-en-3-one + H+ + NADPH => cholestenol + NADP+ in the cytosol. MAR01552 (EC 1.1.1.270), encoded by HSD17B7.
- cholestenol => lathosterol in the cytosol. MAR01553 (EC 5.3.3.5), encoded by EBP. PMID 11111101, 12133002, 4475632, 5810070.